melatonin degradation I in an organism or community that the file does not name
Subsystem of B_producta (DriesClose/Validation-PaRMMoSaHN), a genome-scale metabolic model of an organism or community that the file does not name. It holds 21 reactions and 1 gene.

reaction | equation | compartment | EC | gene rule | PMID
UDPglucuronate beta-D-glucuronosyltransferase(acceptor-unspecific) | UDPglucuronate + Estrone <-> UDP + Estrone glucuronide | cytosol | 2.4.1.17 | - | -
UDPglucuronate beta-D-glucuronosyltransferase(acceptor-unspecific) | 2 H+ + 2 UDPglucuronate + Bilirubin -> 2 UDP + Bilirubin-bisglucuronoside | cytosol | 2.4.1.17 | - | -
UDPglucuronate beta-D-glucuronosyltransferase(acceptor-unspecific) | UDPglucuronate + Androsterone <-> UDP + Androsterone glucuronide | cytosol | 2.4.1.17 | - | -
17beta-hydroxysteroid UDP-glucuronosyltransferase | UDPglucuronate + Testosterone <-> UDP + Testosterone glucuronide | cytosol | 2.4.1.17 | - | -
rxn02078 | H+ + UDPglucuronate + Tretin M -> UDP + Retinoyl glucuronide | cytosol | 2.4.1.17 | - | -
UDPglucuronate beta-D-glucuronosyltransferase(acceptor-unspecific) | UDPglucuronate + Estradiol <-> UDP + Estradiol-17beta 3-glucuronide | cytosol | 2.4.1.17 | - | -
UDPglucuronate beta-D-glucuronosyltransferase(acceptor-unspecific) | UDPglucuronate + Etiocholan-3alpha-ol-17-one <-> UDP + Etiocholan-3alpha-ol-17-one 3-glucuronide | cytosol | 2.4.1.17 | - | -
UDPglucuronate beta-D-glucuronosyltransferase(acceptor-unspecific) | UDPglucuronate + 2-Methoxyestrone <-> UDP + 2-Methoxyestrone 3-glucuronide | cytosol | 2.4.1.17 | - | -
UDPglucuronate beta-D-glucuronosyltransferase(acceptor-unspecific) | UDPglucuronate + 2-Methoxyestradiol-17beta <-> UDP + 2-Methoxy-estradiol-17beta 3-glucuronide | cytosol | 2.4.1.17 | - | -
UDPglucuronate beta-D-glucuronosyltransferase(acceptor-unspecific) | UDPglucuronate + Estriol <-> UDP + 16-Glucuronide-estriol | cytosol | 2.4.1.17 | - | -
UDP-glucuronate beta-D-glucuronosyltransferase | UDPglucuronate + Trichloroethanol <-> UDP + Urochloralic acid | cytosol | 2.4.1.17 | - | -
3'-Phosphoadenylylsulfate:phenol sulfotransferase | 3-phosphoadenylylsulfate + Phenol -> H+ + Adenosine 3-5-bisphosphate + Arylsulfate | cytosol | 2.8.2.1 | OCPOBL_21180 | -
rxn11787 | UDPglucuronate + SN-38 <-> UDP + SN-38G | cytosol | 2.4.1.17 | - | -
rxn11789 | UDPglucuronate + Codeine <-> UDP + Codeine-6-glucuronide | cytosol | 2.4.1.17 | - | -
rxn11790 | UDPglucuronate + Morphine <-> UDP + Morphine-3-glucuronide | cytosol | 2.4.1.17 | - | -
rxn11791 | UDPglucuronate + Morphine <-> UDP + Morphine-6-glucuronide | cytosol | 2.4.1.17 | - | -
UDPglucuronate beta-D-glucuronosyltransferase (acceptor-unspecific) | UDPglucuronate + ROH <-> UDP + Glucuronide | cytosol | 2.4.1.17 | - | -
UDP-glucuronate glucuronohydrolase | H2O + UDPglucuronate -> UDP + Glucuronate | cytosol | 2.4.1.17 | - | -
UDP-glucuronate glucuronohydrolase | H2O + UDPglucuronate -> UDP + beta-D-Glucuronic acid | cytosol | 2.4.1.17 | - | -
R09426 | UDPglucuronate + 4-(Methylnitrosamino)-1-(3-pyridyl)-1-butanol <-> UDP + 4-(Methylnitrosamino)-1-(3-pyridyl)-1-butanol glucuronide | cytosol | 2.4.1.17 | - | -
R09427 | H+ + UDPglucuronate + 4-(Methylnitrosamino)-1-(3-pyridyl)-1-butanol <-> UDP + NNAL-N-glucuronide | cytosol | 2.4.1.17 | - | -